AGORA 1.03 Enterococcus faecalis OG1RF, ATCC 47077: Pentose phosphate pathway
Organism: Enterococcus faecalis OG1RF, ATCC 47077
23 reactions and 18 genes.

1. Deoxyribokinase, EC 2.7.1.15
   ATP + 2-deoxy-D-ribose -> 2-deoxy-D-ribose 5-phosphate(2-) + ADP + H+  (cytosol)
   Genes: 474186.10.peg.2216

2. 2-Deoxy-D-ribose-5-phosphate acetaldehyde-lyase
   2-deoxy-D-ribose 5-phosphate(2-) <-> acetaldehyde + Glyceraldehyde 3-phosphate  (cytosol)
   Genes: 474186.10.peg.119

3. Transaldolase, EC 2.2.1.2
   Glyceraldehyde 3-phosphate + Sedoheptulose 7-phosphate <-> D-Erythrose 4-phosphate + D-Fructose 6-phosphate  (cytosol)
   Genes: 474186.10.peg.2519

4. Sedoheptulose 1,7-bisphosphate D-glyceraldehyde-3-phosphate-lyase, EC 4.1.2, 4.1.2.13
   Sedoheptulose 1,7-bisphosphate <-> Dihydroxyacetone phosphate + D-Erythrose 4-phosphate  (cytosol)
   Genes: 474186.10.peg.928

5. Transketolase, EC 2.2.1.1
   D-Erythrose 4-phosphate + D-xylulose 5-phosphate(2-) <-> D-Fructose 6-phosphate + Glyceraldehyde 3-phosphate  (cytosol)
   Genes: 474186.10.peg.1276

6. Transketolase, EC 2.2.1.1
   alpha-D-Ribose 5-phosphate + D-xylulose 5-phosphate(2-) <-> Glyceraldehyde 3-phosphate + Sedoheptulose 7-phosphate  (cytosol)
   Genes: 474186.10.peg.1276

7. ATPSedoheptulose 7-phosphate 1-phosphotransferase, EC 2.7.1, 2.7.1.11
   ATP + Sedoheptulose 7-phosphate -> ADP + H+ + Sedoheptulose 1,7-bisphosphate  (cytosol)
   Genes: 474186.10.peg.766

8. 2-Deoxy-D-Ribose 1-Phosphate 1, 5-Phosphomutase Ec:5.4.2.7
   2-Deoxy-D-ribose 1-phosphate <-> 2-deoxy-D-ribose 5-phosphate(2-)  (cytosol)
   Genes: 474186.10.peg.131

9. beta-D-Glucose-6-phosphateNADP+ 1-oxoreductase, EC 1.1.1.363, 1.1.1.49
   beta-D-glucose 6-phosphate + NADP+ <-> 6-phospho-D-glucono-1,5-lactone + H+ + NADPH  (cytosol)
   Genes: 474186.10.peg.725

10. Glucose 6-Phosphate Dehydrogenase, EC 1.1.1.363, 1.1.1.49
   D-Glucose 6-phosphate + NADP+ <-> 6-phospho-D-glucono-1,5-lactone + H+ + NADPH  (cytosol)
   Genes: 474186.10.peg.725

11. 6-Phosphogluconolactonase, EC 3.1.1.31
   6-phospho-D-glucono-1,5-lactone + H2O -> 6-Phospho-D-gluconate + H+  (cytosol)
   Genes: 474186.10.peg.1554

12. 6-phosphogluconate dehydratase, EC 4.2.1.12
   6-Phospho-D-gluconate -> 2-Dehydro-3-deoxy-D-gluconate 6-phosphate + H2O  (cytosol)

13. 2-dehydro-3-deoxy-phosphogluconate aldolase, EC 4.1.2.14, 4.1.2.55
   2-Dehydro-3-deoxy-D-gluconate 6-phosphate -> Glyceraldehyde 3-phosphate + pyruvate  (cytosol)

14. Phosphogluconate Dehydrogenase, EC 1.1.1.351, 1.1.1.44
   6-Phospho-D-gluconate + NADP+ -> CO2 + NADPH + D-ribulose 5-phosphate(2-)  (cytosol)
   Genes: 474186.5.peg.2352 or 474186.10.peg.770

15. Ribulose 5-Phosphate 3-Epimerase, EC 5.1.3.1
   D-ribulose 5-phosphate(2-) <-> D-xylulose 5-phosphate(2-)  (cytosol)
   Genes: 474186.10.peg.1214 or 474186.10.peg.2355

16. Ribose-5-Phosphate Isomerase, EC 5.3.1.6
   alpha-D-Ribose 5-phosphate <-> D-ribulose 5-phosphate(2-)  (cytosol)
   Genes: 474186.10.peg.141

17. Glucose dehydrogenase (ubiquinone-8 as acceptor)
   D-glucose [extracellular space] + H2O [extracellular space] + Ubiquinone-8 [cytosol] -> D-gluconate [extracellular space] + H+ [extracellular space] + Ubiquinol-8 [cytosol]

18. gluconokinase, EC 2.7.1.12
   ATP + D-gluconate -> 6-Phospho-D-gluconate + ADP + H+  (cytosol)
   Genes: 474186.10.peg.2459

19. beta-D-Glucose:NAD+ 1-oxoreductase
   beta D-glucose + NAD+ <-> Gluconolactone + H+ + NADH  (cytosol)
   Genes: 474186.10.peg.1790

20. beta-D-Glucose:NADP+ 1-oxoreductase
   beta D-glucose + NADP+ <-> Gluconolactone + H+ + NADPH  (cytosol)
   Genes: 474186.10.peg.1790

21. Phosphopentomutase, EC 5.4.2, 5.4.2.2, 5.4.2.7
   alpha-D-Ribose 1-phosphate <-> alpha-D-Ribose 5-phosphate  (cytosol)
   Genes: 474186.10.peg.131

22. Phosphoribosylpyrophosphate Synthetase, EC 2.7.6.1
   ATP + alpha-D-Ribose 5-phosphate <-> AMP + H+ + 5-Phospho-alpha-D-ribose 1-diphosphate  (cytosol)
   Genes: 474186.10.peg.2400 or 474186.10.peg.1645

23. Ribokinase, EC 2.7.1.15
   ATP + D-ribose -> ADP + H+ + alpha-D-Ribose 5-phosphate  (cytosol)
   Genes: 474186.10.peg.2216

Genes: 474186.10.peg.2216, 474186.10.peg.119, 474186.10.peg.928, 474186.10.peg.725, 474186.5.peg.2352, 474186.10.peg.770, 474186.10.peg.2459, 474186.10.peg.1790, 474186.10.peg.766, 474186.10.peg.1554, 474186.10.peg.131, 474186.10.peg.2400, 474186.10.peg.1645, 474186.10.peg.1214, 474186.10.peg.2355, 474186.10.peg.141, 474186.10.peg.2519, 474186.10.peg.1276